Inositol phosphate metabolism - Brucella abortus A13334
KEGG pathway baa00562
Organism: Brucella abortus A13334 (Prokaryotes > Bacteria > Alphaproteobacteria > Brucella)
The steps and any description are KEGG's general ones. This genome's genes are matched to them by orthology.
Class: Metabolism > Carbohydrate metabolism

## Reactions
  1D-myo-Inositol 3-phosphate => myo-Inositol. 1D-myo-Inositol 3-phosphate + H2O <=> myo-Inositol + Orthophosphate (R01187, EC 3.1.3.25). Catalysed by myo-inositol-1(or 4)-monophosphatase: BAA13334_I01245, BAA13334_II00547, BAA13334_II01050.
  Inositol 1-phosphate => myo-Inositol. Inositol 1-phosphate + H2O <=> myo-Inositol + Orthophosphate (R01185, EC 3.1.3.25). Catalysed by myo-inositol-1(or 4)-monophosphatase: BAA13334_I01245, BAA13334_II00547, BAA13334_II01050.
  myo-Inositol <=> 2,4,6/3,5-Pentahydroxycyclohexanone. myo-Inositol + NAD+ <=> 2,4,6/3,5-Pentahydroxycyclohexanone + NADH + H+ (R01183, EC 1.1.1.18). Catalysed by myo-inositol 2-dehydrogenase / D-chiro-inositol 1-dehydrogenase: BAA13334_II01060.
  2,4,6/3,5-Pentahydroxycyclohexanone <=> 3D-3,5/4-Trihydroxycyclohexane-1,2-dione. 2,4,6/3,5-Pentahydroxycyclohexanone <=> 3D-3,5/4-Trihydroxycyclohexane-1,2-dione + H2O (R02782, EC 4.2.1.44). Catalysed by inosose dehydratase: BAA13334_II01053.
  3D-3,5/4-Trihydroxycyclohexane-1,2-dione => 5-Deoxy-D-glucuronate. 3D-3,5/4-Trihydroxycyclohexane-1,2-dione + H2O <=> 5-Deoxy-D-glucuronate (R08603, EC 3.7.1.22). Catalysed by 3D-(3,5/4)-trihydroxycyclohexane-1,2-dione acylhydrolase (decyclizing): BAA13334_II01055.
  5-Deoxy-D-glucuronate <=> 2-Deoxy-5-keto-D-gluconic acid (R08503, EC 5.3.1.30). Catalysed by 5-deoxy-glucuronate isomerase: BAA13334_II01051.
  2-Deoxy-5-keto-D-gluconic acid => 2-Deoxy-5-keto-D-gluconic acid 6-phosphate. 2-Deoxy-5-keto-D-gluconic acid + ATP <=> 2-Deoxy-5-keto-D-gluconic acid 6-phosphate + ADP (R05661, EC 2.7.1.92). Catalysed by 5-dehydro-2-deoxygluconokinase: BAA13334_II01057.
  3-Oxopropanoate => Acetyl-CoA. 3-Oxopropanoate + CoA + NAD+ <=> Acetyl-CoA + CO2 + NADH + H+ (R00705, EC 1.2.1.18, 1.2.1.27). Catalysed by malonate-semialdehyde dehydrogenase (acetylating) / methylmalonate-semialdehyde dehydrogenase: BAA13334_I01053.
  3-Oxopropanoate => Acetyl-CoA. 3-Oxopropanoate + CoA + NADP+ <=> Acetyl-CoA + CO2 + NADPH + H+ (R00706, EC 1.2.1.18). Catalysed by malonate-semialdehyde dehydrogenase (acetylating) / methylmalonate-semialdehyde dehydrogenase: BAA13334_I01053.
  Glycerone phosphate => D-Glyceraldehyde 3-phosphate. D-Glyceraldehyde 3-phosphate <=> Glycerone phosphate (R01015, EC 5.3.1.1). Catalysed by triosephosphate isomerase (TIM): BAA13334_I02159.
  myo-Inositol 4-phosphate => myo-Inositol. myo-Inositol 4-phosphate + H2O <=> myo-Inositol + Orthophosphate (R01186, EC 3.1.3.25). Catalysed by myo-inositol-1(or 4)-monophosphatase: BAA13334_I01245, BAA13334_II00547, BAA13334_II01050.
  1D-chiro-Inositol <=> 1-Keto-D-chiro-inositol. 1D-chiro-Inositol + NAD+ <=> 1-Keto-D-chiro-inositol + NADH + H+ (R09951, EC 1.1.1.369). Catalysed by myo-inositol 2-dehydrogenase / D-chiro-inositol 1-dehydrogenase: BAA13334_II01060.
